De Novo Triacylglycerol Biosynthesis TG(18:0/20:4(8Z,11Z,14Z,17Z)/20:3(5Z,8Z,11Z)) (SMP0018776, PW019651)

Organism: Homo sapiens
Category: Metabolic

Description
A triglyceride (TG, triacylglycerol, TAG, or triacylglyceride) is an ester derived from glycerol and three fatty acids. Triglycerides are the main constituents of body fat in humans and other animals, as well as vegetable fat. They are also present in the blood to enable the bidirectional transference of adipose fat and blood glucose from the liver, and are a major component of human skin oils. (Wikipedia) De novo biosynthesis of triglycerides is also known as the phosphatidic acid pathway, and it is mainly associated with the liver and adipose tissue. All membrane-localized enzymes are coloured dark green in the image. First, dihydroxyacetone phosphate (or glycerone phosphate) from glycolysis is used by the cytosolic enzyme glycerol-3-phosphate dehydrogenase [NAD(+)] to synthesize sn-glycerol 3-phosphate. Second, the mitochondrial outer membrane enzyme glycerol-3-phosphate acyltransferase esterifies an acyl-group to the sn-1 position of sn-glycerol 3-phosphate to form 1-acyl-sn-glycerol 3-phosphate (lysophosphatidic acid or LPA). The next three steps are localized to the endoplasmic reticulum membrane. The enzyme 1-acyl-sn-glycerol-3-phosphate acyltransferase converts LPA into phosphatidic acid (1,2-diacyl-sn-glycerol 3-phosphate) by esterifying an acyl-group to the sn-2 position of the glycerol backbone. Next, magnesium-dependent phosphatidate phosphatase catalyzes the conversion of phosphatidic acid into diacylglycerol. Last, the enzyme diacylglycerol O-acyltransferase synthesizes triacylglycerol from diacylglycerol and a fatty acyl-CoA.

Proteins
Glycerol-3-phosphate acyltransferase 1, mitochondrial (GPAM, Q9HCL2); Glycerol-3-phosphate dehydrogenase [NAD(+)], cytoplasmic (GPD1, P21695); 1-acyl-sn-glycerol-3-phosphate acyltransferase alpha (AGPAT1, Q99943); Diacylglycerol O-acyltransferase 1 (DGAT1, O75907); Phosphatidate phosphatase LPIN1 (LPIN1, Q14693)

Metabolites
Coenzyme A; DG(18:0/20:4(8Z,11Z,14Z,17Z)/0:0); Dihydroxyacetone phosphate; Eicosatetraenoyl-CoA; Glycerol 3-phosphate; Hydrogen Ion; LPA(18:0/0:0); Meadoyl-CoA; NAD; NADH; PA(18:0/20:4(8Z,11Z,14Z,17Z)); Phosphate; Stearoyl-CoA; TG(18:0/20:4(8Z,11Z,14Z,17Z)/20:3(5Z,8Z,11Z)); Water

Reactions and transport
1. NADH + Dihydroxyacetone phosphate + Hydrogen Ion => NAD + Glycerol 3-phosphate; catalysed by Glycerol-3-phosphate dehydrogenase [NAD(+)], cytoplasmic (GPD1)
2. Stearoyl-CoA + Glycerol 3-phosphate => Coenzyme A + LPA(18:0/0:0); catalysed by Glycerol-3-phosphate acyltransferase 1, mitochondrial (GPAM)
3. LPA(18:0/0:0) + Eicosatetraenoyl-CoA => Coenzyme A + PA(18:0/20:4(8Z,11Z,14Z,17Z)); catalysed by 1-acyl-sn-glycerol-3-phosphate acyltransferase alpha (AGPAT1)
4. Water + PA(18:0/20:4(8Z,11Z,14Z,17Z)) => DG(18:0/20:4(8Z,11Z,14Z,17Z)/0:0) + Phosphate; catalysed by Phosphatidate phosphatase LPIN1 (LPIN1)
5. DG(18:0/20:4(8Z,11Z,14Z,17Z)/0:0) + Meadoyl-CoA => Coenzyme A + TG(18:0/20:4(8Z,11Z,14Z,17Z)/20:3(5Z,8Z,11Z)); catalysed by Diacylglycerol O-acyltransferase 1 (DGAT1)

Linked pathways
Glycolysis via Dihydroxyacetone phosphate

References
PMID 18238778, PMID 21873652, PMID 16214399, PMID 8944226, PMID 24549054, PMID 7772607, PMID 14702039, PMID 17974005